VITAMIN B2 METABOLISM in an organism or community that the file does not name
Subsystem of R_reduced_model_CF_ZeLa_P4_Bio145 (LewisLabUCSD/iCHO3K), a genome-scale metabolic model of an organism or community that the file does not name. It holds 7 reactions and 6 genes.

reaction | equation | compartment | EC | gene rule | PMID
FAD diphosphatase | h2o + flavin adenine dinucleotide oxidized => amp c10h12n5o7p + 2 proton + fmn c17h19n4o9p | cytosol | 3.6.1.18, 3.6.1.9 | Enpp1 or Enpp3 | -
acid phosphatase (FMN) | h2o + fmn c17h19n4o9p => phosphate + riboflavin c17h20n4o6 | cytosol | 3.1.3.102, 3.1.3.2 | Acp1 | -
riboflavin kinase | atp c10h12n5o13p3 + riboflavin c17h20n4o6 => proton + adp c10h12n5o10p2 + fmn c17h19n4o9p | cytosol | 2.7.1.26 | Rfk | -
FMN adenylyltransferase | atp c10h12n5o13p3 + proton + fmn c17h19n4o9p => diphosphate + flavin adenine dinucleotide oxidized | cytosol | 2.7.7.2 | Flad1 | -
FAD diphosphatase | h2o + flavin adenine dinucleotide oxidized => 2 proton + fmn c17h19n4o9p + amp c10h12n5o7p | extracellular space | 3.6.1.18, 3.6.1.9 | Enpp1 | -
Ferroxidase | 4 proton + o2 + 4 iron (fe2+) => 2 h2o + 4 iron (fe3+) | cytosol | 1.16.3.1 | Heph | -
RE3347 | proton + nicotinamide adenine dinucleotide - reduced + flavin adenine dinucleotide oxidized <=> nicotinamide adenine dinucleotide + flavin adenine dinucleotide reduced | cytosol | - | - | -

Genes: Acp1, Enpp1, Enpp3, Heph, Flad1, Rfk